Organism: Bos taurus
Category: Metabolite Pathway / Metabolic
Propagated by homology from SMP0016492

## Description
A triglyceride (TG, triacylglycerol, TAG, or triacylglyceride) is an ester derived from glycerol and three fatty acids. Triglycerides are the main constituents of body fat in humans and other animals, as well as vegetable fat. They are also present in the blood to enable the bidirectional transference of adipose fat and blood glucose from the liver, and are a major component of human skin oils. (Wikipedia) De novo biosynthesis of triglycerides is also known as the phosphatidic acid pathway, and it is mainly associated with the liver and adipose tissue. All membrane-localized enzymes are coloured dark green in the image. First, dihydroxyacetone phosphate (or glycerone phosphate) from glycolysis is used by the cytosolic enzyme glycerol-3-phosphate dehydrogenase [NAD(+)] to synthesize sn-glycerol 3-phosphate. Second, the mitochondrial outer membrane enzyme glycerol-3-phosphate acyltransferase esterifies an acyl-group to the sn-1 position of sn-glycerol 3-phosphate to form 1-acyl-sn-glycerol 3-phosphate (lysophosphatidic acid or LPA). The next three steps are localized to the endoplasmic reticulum membrane. The enzyme 1-acyl-sn-glycerol-3-phosphate acyltransferase converts LPA into phosphatidic acid (1,2-diacyl-sn-glycerol 3-phosphate) by esterifying an acyl-group to the sn-2 position of the glycerol backbone. Next, magnesium-dependent phosphatidate phosphatase catalyzes the conversion of phosphatidic acid into diacylglycerol. Last, the enzyme diacylglycerol O-acyltransferase synthesizes triacylglycerol from diacylglycerol and a fatty acyl-CoA.

## Reactions among these elements
1. Dihydroxyacetone phosphate + NADH => Glycerol 3-phosphate + NAD; catalyst: Glycerol-3-phosphate dehydrogenase [NAD(+)], cytoplasmic (GPD1)
2. Tetradecanoyl-CoA  + Glycerol 3-phosphate => Coenzyme A + LysoPA(14:0/0:0); catalyst: Glycerol-3-phosphate acyltransferase (GNPAT), glycerol-3-phosphate acyltransferase
3. LysoPA(14:0/0:0) + Gondoyl-CoA => Coenzyme A + PA(14:0/20:1(11Z)); catalyst: 1-Acyl-sn-glycerol-3-phosphate acyltransferase (AGPAT1)
4. PA(14:0/20:1(11Z)) + Water => DG(14:0/20:1(11Z)/0:0) + Phosphate; catalyst: Phosphatidate phosphatase
5. DG(14:0/20:1(11Z)/0:0) + Pentadecanoyl-CoA => TG(14:0/20:1(11Z)/15:0) + Coenzyme A; catalyst: Diacylglycerol O-acyltransferase

## Proteins
Glycerol-3-phosphate dehydrogenase [NAD(+)], cytoplasmic (GPD1, Q5EA88)

## Metabolites
Coenzyme A; DG(14:0/20:1(11Z)/0:0); Dihydroxyacetone phosphate; Glycerol 3-phosphate; Gondoyl-CoA; Hydrogen Ion; LysoPA(14:0/0:0); NAD; NADH; PA(14:0/20:1(11Z)); Pentadecanoyl-CoA; Phosphate; Tetradecanoyl-CoA ; TG(14:0/20:1(11Z)/15:0); Water

## References
PMID 16305752, PMID 16276094, PMID 11860120, PMID 19393038, PMID 11827942, PMID 12077321

Pathway: De Novo Triacylglycerol Biosynthesis TG(14:0/20:1(11Z)/15:0) (SMP0151151, PW152820)